One carbon pool by folate in Methanosarcina barkeri str. Fusaro
Subsystem of Methanosarcina_barkeri_str._fusaro_SEED_model (yw595/SEED), a genome-scale metabolic model of Methanosarcina barkeri str. Fusaro. It holds 6 reactions and 3 genes.
The model file names no subsystems; reactions are grouped by the subsystem or pathway that their identifiers have in BiGG, VMH, KEGG or MetaCyc, so a group may be only a fragment of its pathway.

reaction | equation | compartment | EC | gene rule | PMID
Dihydrofolate:NADP+ oxidoreductase | NADPH + H+ + Folate -> NADP + Dihydrofolate | cytosol | 1.5.1.3 | unknown gene | -
5,6,7,8-Tetrahydrofolate:NADP+ oxidoreductase | NADP + Tetrahydrofolate <-> NADPH + H+ + Dihydrofolate | cytosol | 1.5.1.3 | unknown gene | -
5,10-methylenetetrahydrofolate:NAD+ oxidoreductase | NAD + 5-10-Methylenetetrahydrofolate -> NADH + 5-10-Methenyltetrahydrofolate | cytosol | 1.5.1.15 | MBd1057 | -
5,10-Methenyltetrahydrofolate 5-hydrolase(decyclizing) | H2O + 5-10-Methenyltetrahydrofolate <-> H+ + 10-Formyltetrahydrofolate | cytosol | 6.3.4.3 | MBd1057 | -
10-Formyltetrahydrofolate:L-methionyl-tRNA N-formyltransferase | 10-Formyltetrahydrofolate + L-Methionyl-tRNA -> H+ + Tetrahydrofolate + N-Formylmethionyl-tRNA | cytosol | 2.1.2.9 | MBd4959 | -
5-methyltetrahydrofolate:NADP+ oxidoreductase | NADPH + H+ + 5-10-Methylenetetrahydrofolate -> NADP + 5-Methyltetrahydrofolate | cytosol | 1.5.1.20 | MBd1060 | -

Genes: MBd4959, MBd1057, MBd1060